A KEGG organism pathway
Organism: Microbacterium wangruii (Prokaryotes > Bacteria > Actinomycetota > Microbacterium)
The steps and any description are KEGG's general ones. This genome's genes are matched to them by orthology.
Only part of this genome's gene assignments is listed here. (part 1 of 3)

Reaction sequence 1:
(1) beta-D-Glucose 6-phosphate <=> D-Glucono-1,5-lactone 6-phosphate. beta-D-Glucose 6-phosphate + NADP+ <=> D-Glucono-1,5-lactone 6-phosphate + NADPH + H+ (R02736, EC 1.1.1.363, 1.1.1.49). Catalysed by glucose-6-phosphate 1-dehydrogenase: zwf (QNO26_09420). Alternatively: beta-D-Glucose 6-phosphate + NAD+ <=> D-Glucono-1,5-lactone 6-phosphate + NADH + H+ (R10907, EC 1.1.1.363). Catalysed by glucose-6-phosphate 1-dehydrogenase: zwf.
(2) D-Glucono-1,5-lactone 6-phosphate <=> 6-Phospho-D-gluconate. D-Glucono-1,5-lactone 6-phosphate + H2O <=> 6-Phospho-D-gluconate (R02035, EC 3.1.1.31). Catalysed by 6-phosphogluconolactonase: pgl (QNO26_09430); 6-phosphogluconolactonase: QNO26_03735.
(3) 6-Phospho-D-gluconate <=> D-Ribulose 5-phosphate. 6-Phospho-D-gluconate + NADP+ <=> D-Ribulose 5-phosphate + CO2 + NADPH + H+ (R01528, EC 1.1.1.44). Catalysed by 6-phosphogluconate dehydrogenase: gndA (QNO26_05665). Alternatively: 6-Phospho-D-gluconate + NAD+ <=> D-Ribulose 5-phosphate + CO2 + NADH + H+ (R10221, EC 1.1.1.343). Catalysed by 6-phosphogluconate dehydrogenase: gndA.
(4) D-Ribulose 5-phosphate <=> D-Xylulose 5-phosphate (R01529, EC 5.1.3.1). Catalysed by ribulose-phosphate 3-epimerase: rpe (QNO26_07135).
(5) From the product of step 3: D-Ribulose 5-phosphate <=> D-Ribose 5-phosphate. D-Ribose 5-phosphate <=> D-Ribulose 5-phosphate (R01056, EC 5.3.1.6). Catalysed by ribose 5-phosphate isomerase B: QNO26_13055.
(6) D-Ribose 5-phosphate + D-Xylulose 5-phosphate <=> Sedoheptulose 7-phosphate + D-Glyceraldehyde 3-phosphate. Sedoheptulose 7-phosphate + D-Glyceraldehyde 3-phosphate <=> D-Ribose 5-phosphate + D-Xylulose 5-phosphate (R01641, EC 2.2.1.1). Catalysed by transketolase: tkt (QNO26_09405).
(7) Sedoheptulose 7-phosphate + D-Glyceraldehyde 3-phosphate <=> D-Erythrose 4-phosphate + D-Fructose 6-phosphate (R08575, EC 2.2.1.2). Catalysed by transaldolase: tal (QNO26_09410).
(8) D-Erythrose 4-phosphate + D-Xylulose 5-phosphate <=> D-Fructose 6-phosphate + D-Glyceraldehyde 3-phosphate. D-Fructose 6-phosphate + D-Glyceraldehyde 3-phosphate <=> D-Erythrose 4-phosphate + D-Xylulose 5-phosphate (R01067, EC 2.2.1.1). Catalysed by transketolase: tkt.
(9) D-Fructose 6-phosphate <=> alpha-D-Glucose 6-phosphate. alpha-D-Glucose 6-phosphate <=> D-Fructose 6-phosphate (R13199, EC 5.3.1.9). Catalysed by glucose-6-phosphate isomerase: pgi (QNO26_02575).
(10) alpha-D-Glucose 6-phosphate <=> beta-D-Glucose 6-phosphate (R02739, EC 5.3.1.9). Catalysed by glucose-6-phosphate isomerase: pgi.

Reaction sequence 2 (genes listed for only part of it):
(1) Pyruvate <=> (S)-2-Acetolactate. (S)-2-Acetolactate + CO2 <=> 2 Pyruvate (R00226, EC 2.2.1.6). Catalysed by acetolactate synthase I/II/III large subunit: QNO26_09075, QNO26_11975; acetolactate synthase I/III small subunit: ilvN (QNO26_09070).
(2) (S)-2-Acetolactate <=> 3-Hydroxy-3-methyl-2-oxobutanoic acid (R05071, EC 1.1.1.86). Catalysed by ketol-acid reductoisomerase: ilvC (QNO26_09065).
(3) 3-Hydroxy-3-methyl-2-oxobutanoic acid => (R)-2,3-Dihydroxy-3-methylbutanoate. (R)-2,3-Dihydroxy-3-methylbutanoate + NADP+ <=> 3-Hydroxy-3-methyl-2-oxobutanoic acid + NADPH + H+ (R04440, EC 1.1.1.86). Catalysed by ketol-acid reductoisomerase: ilvC.
Alternative to steps 2-3: (S)-2-Acetolactate => (R)-2,3-Dihydroxy-3-methylbutanoate. (R)-2,3-Dihydroxy-3-methylbutanoate + NADP+ <=> (S)-2-Acetolactate + NADPH + H+ (R04439, EC 1.1.1.86). Catalysed by ketol-acid reductoisomerase: ilvC.
(4) (R)-2,3-Dihydroxy-3-methylbutanoate <=> 3-Methyl-2-oxobutanoic acid. (R)-2,3-Dihydroxy-3-methylbutanoate <=> 3-Methyl-2-oxobutanoic acid + H2O (R04441, EC 4.2.1.9). Catalysed by dihydroxy-acid dehydratase: ilvD (QNO26_09080).
(5) 3-Methyl-2-oxobutanoic acid <=> L-Valine. Reaction R01214.
(6) New starting compound: 2-Oxobutanoate <=> (S)-2-Aceto-2-hydroxybutanoate. Pyruvate + 2-Oxobutanoate <=> (S)-2-Aceto-2-hydroxybutanoate + CO2 (R08648, EC 2.2.1.6). Catalysed by acetolactate synthase I/II/III large subunit: QNO26_09075, QNO26_11975; acetolactate synthase I/III small subunit: ilvN.
(7) (S)-2-Aceto-2-hydroxybutanoate <=> (R)-3-Hydroxy-3-methyl-2-oxopentanoate (R05069, EC 1.1.1.86). Catalysed by ketol-acid reductoisomerase: ilvC.
(8) (R)-3-Hydroxy-3-methyl-2-oxopentanoate => (R)-2,3-Dihydroxy-3-methylpentanoate. (R)-2,3-Dihydroxy-3-methylpentanoate + NADP+ <=> (R)-3-Hydroxy-3-methyl-2-oxopentanoate + NADPH + H+ (R05068, EC 1.1.1.86). Catalysed by ketol-acid reductoisomerase: ilvC.
(9) (R)-2,3-Dihydroxy-3-methylpentanoate <=> (S)-3-Methyl-2-oxopentanoic acid. (R)-2,3-Dihydroxy-3-methylpentanoate <=> (S)-3-Methyl-2-oxopentanoic acid + H2O (R05070, EC 4.2.1.9). Catalysed by dihydroxy-acid dehydratase: ilvD.
(10) (S)-3-Methyl-2-oxopentanoic acid <=> L-Isoleucine. Reaction R02199.

Reaction sequence 3 (genes listed for only part of it):
(1) 5-Phospho-alpha-D-ribose 1-diphosphate + L-Glutamine <=> 5-Phosphoribosylamine. 5-Phosphoribosylamine + Diphosphate + L-Glutamate <=> L-Glutamine + 5-Phospho-alpha-D-ribose 1-diphosphate + H2O (R01072, EC 2.4.2.14). Catalysed by amidophosphoribosyltransferase: purF (QNO26_00475).
(2) 5-Phosphoribosylamine <=> 5'-Phosphoribosylglycinamide. ATP + 5-Phosphoribosylamine + Glycine <=> ADP + Orthophosphate + 5'-Phosphoribosylglycinamide (R04144, EC 6.3.4.13). Catalysed by phosphoribosylamine---glycine ligase: purD (QNO26_00450).
(3) 5'-Phosphoribosylglycinamide <=> 5'-Phosphoribosyl-N-formylglycinamide. 10-Formyltetrahydrofolate + 5'-Phosphoribosylglycinamide <=> Tetrahydrofolate + 5'-Phosphoribosyl-N-formylglycinamide (R04325, EC 2.1.2.2). Catalysed by phosphoribosylglycinamide formyltransferase 1: purN (QNO26_12145).
(4) 5'-Phosphoribosyl-N-formylglycinamide <=> 2-(Formamido)-N1-(5'-phosphoribosyl)acetamidine. ATP + 5'-Phosphoribosyl-N-formylglycinamide + L-Glutamine + H2O <=> ADP + Orthophosphate + 2-(Formamido)-N1-(5'-phosphoribosyl)acetamidine + L-Glutamate (R04463, EC 6.3.5.3). Catalysed by phosphoribosylformylglycinamidine synthase subunit PurS: purS (QNO26_00390); phosphoribosylformylglycinamidine synthase subunit PurQ / glutaminase: purQ (QNO26_00385); phosphoribosylformylglycinamidine synthase subunit PurL: purL (QNO26_00325).
(5) 2-(Formamido)-N1-(5'-phosphoribosyl)acetamidine <=> Aminoimidazole ribotide. ATP + 2-(Formamido)-N1-(5'-phosphoribosyl)acetamidine <=> ADP + Orthophosphate + Aminoimidazole ribotide (R04208, EC 6.3.3.1). Catalysed by phosphoribosylformylglycinamidine cyclo-ligase: purM (QNO26_00470).
(6) Aminoimidazole ribotide <=> 5-Carboxyamino-1-(5-phospho-D-ribosyl)imidazole. Reaction R07404.
(7) 5-Carboxyamino-1-(5-phospho-D-ribosyl)imidazole <=> 1-(5-Phospho-D-ribosyl)-5-amino-4-imidazolecarboxylate. Reaction R07405.
(8) 1-(5-Phospho-D-ribosyl)-5-amino-4-imidazolecarboxylate <=> 1-(5'-Phosphoribosyl)-5-amino-4-(N-succinocarboxamide)-imidazole. ATP + 1-(5-Phospho-D-ribosyl)-5-amino-4-imidazolecarboxylate + L-Aspartate <=> ADP + Orthophosphate + 1-(5'-Phosphoribosyl)-5-amino-4-(N-succinocarboxamide)-imidazole (R04591, EC 6.3.2.6). Catalysed by phosphoribosylaminoimidazole-succinocarboxamide synthase: QNO26_00425.
(9) 1-(5'-Phosphoribosyl)-5-amino-4-(N-succinocarboxamide)-imidazole <=> 1-(5'-Phosphoribosyl)-5-amino-4-imidazolecarboxamide. 1-(5'-Phosphoribosyl)-5-amino-4-(N-succinocarboxamide)-imidazole <=> Fumarate + 1-(5'-Phosphoribosyl)-5-amino-4-imidazolecarboxamide (R04559, EC 4.3.2.2). Catalysed by adenylosuccinate lyase: purB (QNO26_14130).
(10) 1-(5'-Phosphoribosyl)-5-amino-4-imidazolecarboxamide <=> 1-(5'-Phosphoribosyl)-5-formamido-4-imidazolecarboxamide. 10-Formyltetrahydrofolate + 1-(5'-Phosphoribosyl)-5-amino-4-imidazolecarboxamide <=> Tetrahydrofolate + 1-(5'-Phosphoribosyl)-5-formamido-4-imidazolecarboxamide (R04560, EC 2.1.2.3). Catalysed by phosphoribosylaminoimidazolecarboxamide formyltransferase / IMP cyclohydrolase: purH (QNO26_12140).
(11) 1-(5'-Phosphoribosyl)-5-formamido-4-imidazolecarboxamide <=> IMP. IMP + H2O <=> 1-(5'-Phosphoribosyl)-5-formamido-4-imidazolecarboxamide (R01127, EC 3.5.4.10). Catalysed by phosphoribosylaminoimidazolecarboxamide formyltransferase / IMP cyclohydrolase: purH.

Reaction sequence 4:
(1) ADP <=> dADP. dADP + Thioredoxin disulfide + H2O <=> Thioredoxin + ADP (R02017, EC 1.17.4.1). Catalysed by ribonucleoside-diphosphate reductase alpha chain: nrdE (QNO26_05195); ribonucleoside-diphosphate reductase beta chain: nrdF (QNO26_05200).
(2) dADP <=> dATP. ATP + dADP <=> ADP + dATP (R01137, EC 2.7.4.6). Catalysed by nucleoside-diphosphate kinase: ndk (QNO26_08190).
(3) New starting compound: GDP <=> dGDP. dGDP + Thioredoxin disulfide + H2O <=> GDP + Thioredoxin (R02019, EC 1.17.4.1). Catalysed by ribonucleoside-diphosphate reductase alpha chain: nrdE; ribonucleoside-diphosphate reductase beta chain: nrdF.
(4) dGDP <=> dGTP. ATP + dGDP <=> ADP + dGTP (R01857, EC 2.7.4.6). Catalysed by nucleoside-diphosphate kinase: ndk.
(5) New starting compound: CDP <=> dCDP. dCDP + Thioredoxin disulfide + H2O <=> Thioredoxin + CDP (R02024, EC 1.17.4.1). Catalysed by ribonucleoside-diphosphate reductase alpha chain: nrdE; ribonucleoside-diphosphate reductase beta chain: nrdF.
(6) dCDP <=> dCTP. ATP + dCDP <=> ADP + dCTP (R02326, EC 2.7.4.6). Catalysed by nucleoside-diphosphate kinase: ndk.
(7) New starting compound: UDP <=> dUDP. dUDP + Thioredoxin disulfide + H2O <=> Thioredoxin + UDP (R02018, EC 1.17.4.1). Catalysed by ribonucleoside-diphosphate reductase alpha chain: nrdE; ribonucleoside-diphosphate reductase beta chain: nrdF.
(8) dUDP <=> dUTP. ATP + dUDP <=> ADP + dUTP (R02331, EC 2.7.4.6). Catalysed by nucleoside-diphosphate kinase: ndk.

Reaction sequence 5 (genes listed for only part of it):
(1) L-Aspartate <=> 4-Phospho-L-aspartate. Reaction R00480.
(2) 4-Phospho-L-aspartate <=> L-Aspartate 4-semialdehyde. Reaction R02291.
(3) L-Aspartate 4-semialdehyde <=> (2S,4S)-4-Hydroxy-2,3,4,5-tetrahydrodipicolinate. L-Aspartate 4-semialdehyde + Pyruvate <=> (2S,4S)-4-Hydroxy-2,3,4,5-tetrahydrodipicolinate + H2O (R10147, EC 4.3.3.7). Catalysed by 4-hydroxy-tetrahydrodipicolinate synthase: dapA (QNO26_10500).
(4) (2S,4S)-4-Hydroxy-2,3,4,5-tetrahydrodipicolinate <=> 2,3,4,5-Tetrahydrodipicolinate. 2,3,4,5-Tetrahydrodipicolinate + NAD+ + H2O <=> (2S,4S)-4-Hydroxy-2,3,4,5-tetrahydrodipicolinate + NADH + H+ (R04198, EC 1.17.1.8). Catalysed by 4-hydroxy-tetrahydrodipicolinate reductase: dapB (QNO26_10550). Alternatively: 2,3,4,5-Tetrahydrodipicolinate + NADP+ + H2O <=> (2S,4S)-4-Hydroxy-2,3,4,5-tetrahydrodipicolinate + NADPH + H+ (R04199, EC 1.17.1.8). Catalysed by 4-hydroxy-tetrahydrodipicolinate reductase: dapB.
(5) 2,3,4,5-Tetrahydrodipicolinate <=> N-Succinyl-2-L-amino-6-oxoheptanedioate. Succinyl-CoA + 2,3,4,5-Tetrahydrodipicolinate + H2O <=> CoA + N-Succinyl-2-L-amino-6-oxoheptanedioate (R04365, EC 2.3.1.117). Catalysed by 2,3,4,5-tetrahydropyridine-2,6-dicarboxylate N-succinyltransferase: dapD (QNO26_06270).
(6) N-Succinyl-2-L-amino-6-oxoheptanedioate <=> N-Succinyl-LL-2,6-diaminoheptanedioate. Reaction R04475.
(7) N-Succinyl-LL-2,6-diaminoheptanedioate <=> LL-2,6-Diaminoheptanedioate. N-Succinyl-LL-2,6-diaminoheptanedioate + H2O <=> Succinate + LL-2,6-Diaminoheptanedioate (R02734, EC 3.5.1.18). Catalysed by succinyl-diaminopimelate desuccinylase: dapE (QNO26_06275).
(8) LL-2,6-Diaminoheptanedioate <=> meso-2,6-Diaminoheptanedioate (R02735, EC 5.1.1.7). Catalysed by diaminopimelate epimerase: dapF (QNO26_10445).
(9) meso-2,6-Diaminoheptanedioate <=> L-Lysine. meso-2,6-Diaminoheptanedioate <=> L-Lysine + CO2 (R00451, EC 4.1.1.20). Catalysed by diaminopimelate decarboxylase: lysA (QNO26_11010).

Reaction sequence 6 (genes listed for only part of it):
(1) D-Glyceraldehyde 3-phosphate + Pyruvate <=> 1-Deoxy-D-xylulose 5-phosphate. Pyruvate + D-Glyceraldehyde 3-phosphate <=> 1-Deoxy-D-xylulose 5-phosphate + CO2 (R05636, EC 2.2.1.7). Catalysed by 1-deoxy-D-xylulose-5-phosphate synthase: dxs (QNO26_07465).
(2) 1-Deoxy-D-xylulose 5-phosphate <=> 2-C-Methyl-D-erythritol 4-phosphate. 2-C-Methyl-D-erythritol 4-phosphate + NADP+ <=> 1-Deoxy-D-xylulose 5-phosphate + NADPH + H+ (R05688, EC 1.1.1.267). Catalysed by 1-deoxy-D-xylulose-5-phosphate reductoisomerase: dxr (QNO26_10840).
(3) 2-C-Methyl-D-erythritol 4-phosphate <=> 4-(Cytidine 5'-diphospho)-2-C-methyl-D-erythritol. 2-C-Methyl-D-erythritol 4-phosphate + CTP <=> 4-(Cytidine 5'-diphospho)-2-C-methyl-D-erythritol + Diphosphate (R05633, EC 2.7.7.60). Catalysed by 2-C-methyl-D-erythritol 4-phosphate cytidylyltransferase / 2-C-methyl-D-erythritol 2,4-cyclodiphosphate synthase: ispD (QNO26_04385).
(4) 4-(Cytidine 5'-diphospho)-2-C-methyl-D-erythritol <=> 2-Phospho-4-(cytidine 5'-diphospho)-2-C-methyl-D-erythritol. Reaction R05634.
(5) 2-Phospho-4-(cytidine 5'-diphospho)-2-C-methyl-D-erythritol <=> 2-C-Methyl-D-erythritol 2,4-cyclodiphosphate. 2-Phospho-4-(cytidine 5'-diphospho)-2-C-methyl-D-erythritol <=> 2-C-Methyl-D-erythritol 2,4-cyclodiphosphate + CMP (R05637, EC 4.6.1.12). Catalysed by 2-C-methyl-D-erythritol 4-phosphate cytidylyltransferase / 2-C-methyl-D-erythritol 2,4-cyclodiphosphate synthase: ispD.
(6) 2-C-Methyl-D-erythritol 2,4-cyclodiphosphate <=> 1-Hydroxy-2-methyl-2-butenyl 4-diphosphate. 2-C-Methyl-D-erythritol 2,4-cyclodiphosphate + 2 Reduced ferredoxin <=> 1-Hydroxy-2-methyl-2-butenyl 4-diphosphate + H2O + 2 Oxidized ferredoxin (R08689, EC 1.17.7.1). Catalysed by (E)-4-hydroxy-3-methylbut-2-enyl-diphosphate synthase: ispG (QNO26_10790). Alternatively: 1-Hydroxy-2-methyl-2-butenyl 4-diphosphate + H2O + Oxidized flavodoxin <=> 2-C-Methyl-D-erythritol 2,4-cyclodiphosphate + Reduced flavodoxin (R10859, EC 1.17.7.3). Catalysed by (E)-4-hydroxy-3-methylbut-2-enyl-diphosphate synthase: ispG.
(7) 1-Hydroxy-2-methyl-2-butenyl 4-diphosphate <=> Isopentenyl diphosphate. Reaction R05884.
(8) Isopentenyl diphosphate <=> Dimethylallyl diphosphate (R01123, EC 5.3.3.2). Catalysed by isopentenyl-diphosphate Delta-isomerase: idi (QNO26_06445).

Reaction sequence 7 (genes listed for only part of it):
(1) 5-Phospho-alpha-D-ribose 1-diphosphate <=> 1-(5-Phospho-D-ribosyl)-ATP. 1-(5-Phospho-D-ribosyl)-ATP + Diphosphate <=> ATP + 5-Phospho-alpha-D-ribose 1-diphosphate (R01071, EC 2.4.2.17). Catalysed by ATP phosphoribosyltransferase: hisG (QNO26_07125).
(2) 1-(5-Phospho-D-ribosyl)-ATP <=> Phosphoribosyl-AMP. 1-(5-Phospho-D-ribosyl)-ATP + H2O <=> Phosphoribosyl-AMP + Diphosphate (R04035, EC 3.6.1.31). Catalysed by phosphoribosyl-ATP pyrophosphohydrolase: QNO26_07130.
(3) Phosphoribosyl-AMP <=> 5-(5-Phospho-D-ribosylaminoformimino)-1-(5-phosphoribosyl)-imidazole-4-carboxamide. Phosphoribosyl-AMP + H2O <=> 5-(5-Phospho-D-ribosylaminoformimino)-1-(5-phosphoribosyl)-imidazole-4-carboxamide (R04037, EC 3.5.4.19). Catalysed by phosphoribosyl-AMP cyclohydrolase: hisI (QNO26_07115).
(4) 5-(5-Phospho-D-ribosylaminoformimino)-1-(5-phosphoribosyl)-imidazole-4-carboxamide <=> N-(5'-Phospho-D-1'-ribulosylformimino)-5-amino-1-(5''-phospho-D-ribosyl)-4-imidazolecarboxamide. Reaction R04640.
(5) N-(5'-Phospho-D-1'-ribulosylformimino)-5-amino-1-(5''-phospho-D-ribosyl)-4-imidazolecarboxamide <=> D-erythro-1-(Imidazol-4-yl)glycerol 3-phosphate. N-(5'-Phospho-D-1'-ribulosylformimino)-5-amino-1-(5''-phospho-D-ribosyl)-4-imidazolecarboxamide + L-Glutamine <=> D-erythro-1-(Imidazol-4-yl)glycerol 3-phosphate + 1-(5'-Phosphoribosyl)-5-amino-4-imidazolecarboxamide + L-Glutamate (R04558, EC 4.3.2.10). Catalysed by imidazole glycerol-phosphate synthase subunit HisF: hisF (QNO26_07120); imidazole glycerol-phosphate synthase subunit HisH: hisH (QNO26_10395).
(6) D-erythro-1-(Imidazol-4-yl)glycerol 3-phosphate <=> 3-(Imidazol-4-yl)-2-oxopropyl phosphate. Reaction R03457.
(7) 3-(Imidazol-4-yl)-2-oxopropyl phosphate <=> L-Histidinol phosphate. Reaction R03243.
(8) L-Histidinol phosphate <=> L-Histidinol. Reaction R03013.
(9) L-Histidinol <=> L-Histidinal. L-Histidinol + NAD+ <=> L-Histidinal + NADH + H+ (R03012, EC 1.1.1.23). Catalysed by histidinol dehydrogenase: hisD (QNO26_09680).
(10) L-Histidinal <=> L-Histidine. L-Histidinal + H2O + NAD+ <=> L-Histidine + NADH + H+ (R01163, EC 1.1.1.23). Catalysed by histidinol dehydrogenase: hisD.

Reaction sequence 8 (genes listed for only part of it):
(1) GTP <=> 2,5-Diamino-6-(5-phospho-D-ribosylamino)pyrimidin-4(3H)-one. GTP + 4 H2O <=> Formate + 2,5-Diamino-6-(5-phospho-D-ribosylamino)pyrimidin-4(3H)-one + 2 Orthophosphate (R00425, EC 3.5.4.25). Catalysed by 3,4-dihydroxy 2-butanone 4-phosphate synthase / GTP cyclohydrolase II: ribB (QNO26_11910).
(2) 2,5-Diamino-6-(5-phospho-D-ribosylamino)pyrimidin-4(3H)-one <=> 5-Amino-6-(5'-phosphoribosylamino)uracil. 2,5-Diamino-6-(5-phospho-D-ribosylamino)pyrimidin-4(3H)-one + H2O <=> 5-Amino-6-(5'-phosphoribosylamino)uracil + Ammonia (R03459, EC 3.5.4.26). Catalysed by diaminohydroxyphosphoribosylaminopyrimidine deaminase / 5-amino-6-(5-phosphoribosylamino)uracil reductase: ribD (QNO26_11900).
(3) 5-Amino-6-(5'-phosphoribosylamino)uracil <=> 5-Amino-6-(5'-phospho-D-ribitylamino)uracil. 5-Amino-6-(5'-phospho-D-ribitylamino)uracil + NADP+ <=> 5-Amino-6-(5'-phosphoribosylamino)uracil + NADPH + H+ (R03458, EC 1.1.1.193). Catalysed by diaminohydroxyphosphoribosylaminopyrimidine deaminase / 5-amino-6-(5-phosphoribosylamino)uracil reductase: ribD.
(4) 5-Amino-6-(5'-phospho-D-ribitylamino)uracil <=> 5-Amino-6-(1-D-ribitylamino)uracil. Reaction R07280.
(5) New starting compound: D-Ribulose 5-phosphate <=> L-3,4-Dihydroxybutan-2-one 4-phosphate. D-Ribulose 5-phosphate <=> L-3,4-Dihydroxybutan-2-one 4-phosphate + Formate (R07281, EC 4.1.99.12). Catalysed by 3,4-dihydroxy 2-butanone 4-phosphate synthase / GTP cyclohydrolase II: ribB.
(6) 5-Amino-6-(1-D-ribitylamino)uracil + L-3,4-Dihydroxybutan-2-one 4-phosphate <=> 6,7-Dimethyl-8-(D-ribityl)lumazine. 5-Amino-6-(1-D-ribitylamino)uracil + L-3,4-Dihydroxybutan-2-one 4-phosphate <=> 6,7-Dimethyl-8-(D-ribityl)lumazine + 2 H2O + Orthophosphate (R04457, EC 2.5.1.78). Catalysed by 6,7-dimethyl-8-ribityllumazine synthase: ribH (QNO26_11915).
(7) 6,7-Dimethyl-8-(D-ribityl)lumazine <=> Riboflavin. Reaction R00066.
(8) Riboflavin <=> FMN. Reaction R00549.
(9) FMN <=> FAD. Reaction R00161.

Reaction sequence 9 (genes listed for only part of it):
(1) Oxaloacetate <=> Phosphoenolpyruvate. GTP + Oxaloacetate <=> GDP + Phosphoenolpyruvate + CO2 (R00431, EC 4.1.1.32). Catalysed by phosphoenolpyruvate carboxykinase (GTP): QNO26_11955. Alternatively: ITP + Oxaloacetate <=> IDP + Phosphoenolpyruvate + CO2 (R00726, EC 4.1.1.32). Catalysed by phosphoenolpyruvate carboxykinase (GTP): QNO26_11955.
(2) Phosphoenolpyruvate <=> 2-Phospho-D-glycerate. 2-Phospho-D-glycerate <=> Phosphoenolpyruvate + H2O (R00658, EC 4.2.1.11). Catalysed by enolase 1/2/3: eno (QNO26_05770).
(3) 2-Phospho-D-glycerate <=> 3-Phospho-D-glycerate. Reaction R01518.
(4) 3-Phospho-D-glycerate <=> 3-Phospho-D-glyceroyl phosphate. Reaction R01512.
(5) 3-Phospho-D-glyceroyl phosphate <=> D-Glyceraldehyde 3-phosphate. D-Glyceraldehyde 3-phosphate + Orthophosphate + NAD+ <=> 3-Phospho-D-glyceroyl phosphate + NADH + H+ (R01061, EC 1.2.1.12). Catalysed by glyceraldehyde 3-phosphate dehydrogenase (phosphorylating): gap (QNO26_09455).
(6) D-Glyceraldehyde 3-phosphate <=> Glycerone phosphate. Reaction R01015.
(7) Glycerone phosphate + D-Glyceraldehyde 3-phosphate <=> D-Fructose 1,6-bisphosphate. Reaction R01068.
(8) D-Fructose 1,6-bisphosphate <=> D-Fructose 6-phosphate. D-Fructose 1,6-bisphosphate + H2O <=> D-Fructose 6-phosphate + Orthophosphate (R00762, EC 3.1.3.11). Catalysed by fructose-1,6-bisphosphatase II: glpX (QNO26_05935).

Reaction sequence 10 (genes listed for only part of it):
(1) UDP <=> dUDP. Reaction R02018 (nrdE, nrdF), as in step 7 of reaction sequence 4.
(2) dUDP <=> dUTP. Reaction R02331 (ndk), as in step 8 of reaction sequence 4.
(3) dUTP <=> dUMP. dUTP + H2O <=> dUMP + Diphosphate (R02100, EC 3.6.1.23). Catalysed by dUTP diphosphatase: dut (QNO26_07485).
(4) dUMP <=> dTMP. Reaction R02101 or R06613.
(5) dTMP <=> dTDP. ATP + dTMP <=> ADP + dTDP (R02094, EC 2.7.4.9). Catalysed by dTMP kinase: tmk (QNO26_04040).
(6) dTDP <=> dTTP. ATP + dTDP <=> ADP + dTTP (R02093, EC 2.7.4.6). Catalysed by nucleoside-diphosphate kinase: ndk.

Reaction sequence 11 (genes listed for only part of it):
(1) Ammonia <=> L-Glutamine. ATP + L-Glutamate + Ammonia <=> ADP + Orthophosphate + L-Glutamine (R00253, EC 6.3.1.2). Catalysed by glutamine synthetase: glnA (QNO26_07585), glnA (QNO26_07670).
(2) L-Glutamine <=> Carbamoyl phosphate. 2 ATP + L-Glutamine + HCO3- + H2O <=> 2 ADP + Orthophosphate + L-Glutamate + Carbamoyl phosphate (R00575, EC 6.3.5.5). Catalysed by carbamoyl-phosphate synthase large subunit: carB (QNO26_07175); carbamoyl-phosphate synthase small subunit: carA (QNO26_07180).
(3) Carbamoyl phosphate <=> L-Citrulline. Carbamoyl phosphate + L-Ornithine <=> Orthophosphate + L-Citrulline (R01398, EC 2.1.3.3). Catalysed by ornithine carbamoyltransferase: argF (QNO26_10295).
(4) L-Citrulline <=> N-(L-Arginino)succinate. ATP + L-Citrulline + L-Aspartate <=> AMP + Diphosphate + N-(L-Arginino)succinate (R01954, EC 6.3.4.5). Catalysed by argininosuccinate synthase: argG (QNO26_00235).
(5) N-(L-Arginino)succinate <=> L-Arginine. N-(L-Arginino)succinate <=> Fumarate + L-Arginine (R01086, EC 4.3.2.1). Catalysed by argininosuccinate lyase: argH (QNO26_10285).
(6) L-Arginine <=> CO2 + Ammonia. Reaction R13308.

Reaction sequence 12 (genes listed for only part of it):
(1) 2-Oxoglutarate + Enzyme N6-(lipoyl)lysine => [Dihydrolipoyllysine-residue succinyltransferase] S-succinyldihydrolipoyllysine. Reaction R00621 then R03316 or R01700.
(2) [Dihydrolipoyllysine-residue succinyltransferase] S-succinyldihydrolipoyllysine => Succinyl-CoA + Enzyme N6-(dihydrolipoyl)lysine. Reaction R02570.
(3) Enzyme N6-(dihydrolipoyl)lysine <=> Enzyme N6-(lipoyl)lysine. Enzyme N6-(dihydrolipoyl)lysine + NAD+ <=> Enzyme N6-(lipoyl)lysine + NADH + H+ (R07618, EC 1.8.1.4). Catalysed by dihydrolipoyl dehydrogenase: lpdA (QNO26_07560), lpdA (QNO26_09890).
(4) Succinyl-CoA <=> Succinate. ATP + Succinate + CoA <=> ADP + Orthophosphate + Succinyl-CoA (R00405, EC 6.2.1.5). Catalysed by succinyl-CoA synthetase alpha subunit: sucD (QNO26_12165); succinyl-CoA synthetase beta subunit: sucC (QNO26_12170).
(5) Succinate <=> Fumarate. Quinone + Succinate <=> Hydroquinone + Fumarate (R02164, EC 1.3.5.1). Catalysed by succinate dehydrogenase flavoprotein subunit: sdhA (QNO26_11820); succinate dehydrogenase cytochrome b subunit: sdhC (QNO26_11810).
(6) Fumarate <=> (S)-Malate. Reaction R01082.
(7) (S)-Malate <=> Oxaloacetate. (S)-Malate + NAD+ <=> Oxaloacetate + NADH + H+ (R00342, EC 1.1.1.37). Catalysed by malate dehydrogenase: QNO26_00695.

Reaction sequence 13:
(1) Glycine + Lipoylprotein <=> [Protein]-S8-aminomethyldihydrolipoyllysine + CO2 (R03425, EC 1.4.4.2). Catalysed by glycine cleavage system P protein (glycine dehydrogenase): gcvP (QNO26_06170).
(2) [Protein]-S8-aminomethyldihydrolipoyllysine + Tetrahydrofolate <=> Dihydrolipoylprotein + 5,10-Methylenetetrahydrofolate + Ammonia (R04125, EC 2.1.2.10). Catalysed by glycine cleavage system T protein (aminomethyltransferase): gcvT (QNO26_06160).
(3) Dihydrolipoylprotein <=> Lipoylprotein. Dihydrolipoylprotein + NAD+ <=> Lipoylprotein + NADH + H+ (R03815, EC 1.8.1.4). Catalysed by dihydrolipoyl dehydrogenase: lpdA.
(4) From the substrate of step 2: Glycine + Tetrahydrofolate <=> Ammonia + 5,10-Methylenetetrahydrofolate. Glycine + Tetrahydrofolate + NAD+ <=> 5,10-Methylenetetrahydrofolate + Ammonia + CO2 + NADH + H+ (R01221, EC 1.4.1.27). Catalysed by glycine cleavage system P protein (glycine dehydrogenase): gcvP; dihydrolipoyl dehydrogenase: lpdA; glycine cleavage system T protein (aminomethyltransferase): gcvT; glycine cleavage system H protein: gcvH (QNO26_06165).

Reaction sequence 14 (genes listed for only part of it):
(1) D-Fructose 6-phosphate <=> D-Glucosamine 6-phosphate. L-Glutamine + D-Fructose 6-phosphate <=> L-Glutamate + D-Glucosamine 6-phosphate (R00768, EC 2.6.1.16). Catalysed by glutamine---fructose-6-phosphate transaminase (isomerizing): glmS (QNO26_12425).
(2) D-Glucosamine 6-phosphate <=> alpha-D-Glucosamine 1-phosphate. Reaction R02060.
(3) alpha-D-Glucosamine 1-phosphate <=> N-Acetyl-alpha-D-glucosamine 1-phosphate. Acetyl-CoA + alpha-D-Glucosamine 1-phosphate <=> CoA + N-Acetyl-alpha-D-glucosamine 1-phosphate (R05332, EC 2.3.1.157). Catalysed by bifunctional UDP-N-acetylglucosamine pyrophosphorylase / glucosamine-1-phosphate N-acetyltransferase: glmU (QNO26_05620).
(4) N-Acetyl-alpha-D-glucosamine 1-phosphate <=> UDP-N-acetyl-alpha-D-glucosamine. UTP + N-Acetyl-alpha-D-glucosamine 1-phosphate <=> Diphosphate + UDP-N-acetyl-alpha-D-glucosamine (R00416, EC 2.7.7.23). Catalysed by bifunctional UDP-N-acetylglucosamine pyrophosphorylase / glucosamine-1-phosphate N-acetyltransferase: glmU.
(5) UDP-N-acetyl-alpha-D-glucosamine <=> UDP-N-acetyl-3-(1-carboxyvinyl)-D-glucosamine. Phosphoenolpyruvate + UDP-N-acetyl-alpha-D-glucosamine <=> UDP-N-acetyl-3-(1-carboxyvinyl)-D-glucosamine + Orthophosphate (R00660, EC 2.5.1.7). Catalysed by UDP-N-acetylglucosamine 1-carboxyvinyltransferase: murA (QNO26_08830).
(6) UDP-N-acetyl-3-(1-carboxyvinyl)-D-glucosamine <=> UDP-N-acetylmuramate. Reaction R03191 or R03192.

Reaction sequence 15:
(1) 3-Phospho-D-glycerate <=> 3-Phosphonooxypyruvate. 3-Phospho-D-glycerate + NAD+ <=> 3-Phosphonooxypyruvate + NADH + H+ (R01513, EC 1.1.1.95). Catalysed by D-3-phosphoglycerate dehydrogenase / 2-oxoglutarate reductase: serA (QNO26_08965).
(2) 3-Phosphonooxypyruvate <=> O-Phospho-L-serine. O-Phospho-L-serine + 2-Oxoglutarate <=> 3-Phosphonooxypyruvate + L-Glutamate (R04173, EC 2.6.1.52). Catalysed by phosphoserine aminotransferase: serC (QNO26_04630).
(3) O-Phospho-L-serine <=> L-Serine. O-Phospho-L-serine + H2O <=> L-Serine + Orthophosphate (R00582, EC 3.1.3.3). Catalysed by phosphoserine phosphatase: serB (QNO26_06715).

Reaction sequence 16:
(1) Dimethylallyl diphosphate + Isopentenyl diphosphate <=> Geranyl diphosphate. Dimethylallyl diphosphate + Isopentenyl diphosphate <=> Diphosphate + Geranyl diphosphate (R01658, EC 2.5.1.1). Catalysed by geranylgeranyl diphosphate synthase, type I: QNO26_09800.
(2) Geranyl diphosphate + Isopentenyl diphosphate <=> trans,trans-Farnesyl diphosphate. Geranyl diphosphate + Isopentenyl diphosphate <=> Diphosphate + trans,trans-Farnesyl diphosphate (R02003, EC 2.5.1.10). Catalysed by geranylgeranyl diphosphate synthase, type I: QNO26_09800.
(3) trans,trans-Farnesyl diphosphate + Isopentenyl diphosphate <=> Geranylgeranyl diphosphate. trans,trans-Farnesyl diphosphate + Isopentenyl diphosphate <=> Diphosphate + Geranylgeranyl diphosphate (R02061, EC 2.5.1.29). Catalysed by geranylgeranyl diphosphate synthase, type I: QNO26_09800.

Reaction sequence 17 (genes listed for only part of it):
(1) Pantothenate <=> D-4'-Phosphopantothenate. ATP + Pantothenate <=> ADP + D-4'-Phosphopantothenate (R03018, EC 2.7.1.33). Catalysed by type I pantothenate kinase: coaA (QNO26_12445).
(2) D-4'-Phosphopantothenate <=> (R)-4'-Phosphopantothenoyl-L-cysteine. Reaction R04230 or R04231.
(3) (R)-4'-Phosphopantothenoyl-L-cysteine <=> Pantetheine 4'-phosphate. Reaction R03269.
(4) Pantetheine 4'-phosphate <=> Dephospho-CoA. ATP + Pantetheine 4'-phosphate <=> Diphosphate + Dephospho-CoA (R03035, EC 2.7.7.3). Catalysed by pantetheine-phosphate adenylyltransferase: coaD (QNO26_08785).
(5) Dephospho-CoA <=> CoA. ATP + Dephospho-CoA <=> ADP + CoA (R00130, EC 2.7.1.24). Catalysed by dephospho-CoA kinase: coaE (QNO26_01615), coaE (QNO26_09525).

Reaction sequence 18:
(1) alpha-D-Glucose <=> alpha-D-Glucose 6-phosphate. ATP + alpha-D-Glucose <=> ADP + alpha-D-Glucose 6-phosphate (R01786, EC 2.7.1.2). Catalysed by glucokinase: QNO26_02040.
(2) alpha-D-Glucose 6-phosphate <=> D-Glucose 1-phosphate. D-Glucose 1-phosphate <=> alpha-D-Glucose 6-phosphate (R00959, EC 5.4.2.2). Catalysed by phosphoglucomutase: pgm (QNO26_01865).
(3) D-Glucose 1-phosphate <=> UDP-glucose. UTP + D-Glucose 1-phosphate <=> Diphosphate + UDP-glucose (R00289, EC 2.7.7.9). Catalysed by UTP--glucose-1-phosphate uridylyltransferase: galU (QNO26_05105).

Reaction sequence 19 (genes listed for only part of it):
(1) 3-Methyl-2-oxobutanoic acid + Acetyl-CoA <=> alpha-Isopropylmalate. alpha-Isopropylmalate + CoA <=> Acetyl-CoA + 3-Methyl-2-oxobutanoic acid + H2O (R01213, EC 2.3.3.13). Catalysed by 2-isopropylmalate synthase: leuA (QNO26_07835).
(2) alpha-Isopropylmalate => (2R,3S)-3-Isopropylmalate. alpha-Isopropylmalate <=> 2-Isopropylmaleate + H2O (R03968, EC 4.2.1.33). Catalysed by 3-isopropylmalate/(R)-2-methylmalate dehydratase large subunit: leuC (QNO26_08840); 3-isopropylmalate/(R)-2-methylmalate dehydratase small subunit: leuD (QNO26_08835). Then: (2R,3S)-3-Isopropylmalate <=> 2-Isopropylmaleate + H2O (R04001, EC 4.2.1.33). Catalysed by 3-isopropylmalate/(R)-2-methylmalate dehydratase large subunit: leuC; 3-isopropylmalate/(R)-2-methylmalate dehydratase small subunit: leuD.
(3) (2R,3S)-3-Isopropylmalate <=> 4-Methyl-2-oxopentanoate. Reaction R04426 then R01652.

Reaction sequence 20 (genes listed for only part of it):
(1) D-Glucose 1-phosphate <=> dTDP-glucose. Reaction R02328.

Name of this pathway: Metabolic pathways - Microbacterium wangruii
KEGG pathway mwn01100
Class: Pathway map
